One subsystem of S. cerevisiae genome-scale model (bheavner/yeast_models), a genome-scale metabolic model of Saccharomyces cerevisiae: 38 reactions and 28 genes.

reaction | equation | compartment | EC | gene rule | PMID
Glycerol-3-phosphate acyltransferase | 0.017 decanoyl-[acp] + 0.062 dodecanoyl-[acp] + 0.27 hexadecanoyl-[acp] + 0.093 alpha-linolenoyl-[acp] + 0.1 myristoyl-[acp] + 0.235 oleoyl-[acp] + 0.169 palmitoyl-[acp] + sn-glycerol 3-phosphate + 0.055 stearoyl-[acp] → acyl-carrier protein + acyl-sn-glycerol 3-phosphates | cytoplasm | - | - | -
Probable 1-acyl-sn-glycerol-3-phosphate acyltransferase | acyl-sn-glycerol 3-phosphates + 0.017 decanoyl-[acp] + 0.062 dodecanoyl-[acp] + 0.27 hexadecanoyl-[acp] + 0.093 alpha-linolenoyl-[acp] + 0.1 myristoyl-[acp] + 0.235 oleoyl-[acp] + 0.169 palmitoyl-[acp] + 0.055 stearoyl-[acp] → acyl-carrier protein + phosphatidate | cytoplasm | 2.3.1.51 | SLC1 [YDL052C] | -
Phosphatidate cytidylyltransferase | CTP + phosphatidate ⇌ CDP-diacylglycerol + diphosphate | cytoplasm | 2.7.7.41 | CDS1 [YBR029C] | -
CDP-diacylglycerol--serine O-phosphatidyltransferase | CDP-diacylglycerol + L-serine ⇌ CMP + phosphatidylserine | cytoplasm | 2.7.8.8 | CHO1 [YER026C] | -
Phosphatidylserine decarboxylase proenzyme 2 | phosphatidylserine → CO2 + phosphatidylethanolamines | cytoplasm | 4.1.1.65 | PSD2 [YGR170W] | -
Phosphatidylethanolamine N-methyltransferase | phosphatidylethanolamines + S-adenosyl-L-methionine → phosphatidyl-N-methylethanolamine + S-adenosyl-L-homocysteine | cytoplasm | 2.1.1.17 | CHO2 [YGR157W] | -
Methylene-fatty-acyl-phospholipid synthase | phosphatidyl-N-methylethanolamine + S-adenosyl-L-methionine → phosphatidyl-N-dimethylethanolamine + S-adenosyl-L-homocysteine | cytoplasm | 2.1.1.16 | OPI3 [YJR073C] | -
Methylene-fatty-acyl-phospholipid synthase | phosphatidyl-N-dimethylethanolamine + S-adenosyl-L-methionine → phosphatidylcholines + S-adenosyl-L-homocysteine | cytoplasm | 2.1.1.16 | OPI3 [YJR073C] | -
Choline/ethanolaminephosphotransferase 1 | CDP-ethanolamine + diglycerides ⇌ CMP + phosphatidylethanolamines | cytoplasm | 2.7.8.1 | EPT1 [YHR123W] | -
CDP-diacylglycerol--inositol 3-phosphatidyltransferase | CDP-diacylglycerol + myo-inositol → 1-phosphatidyl-1D-myo-inositols + CMP | cytoplasm | 2.7.8.11 | PIS1 [YPR113W] | -
Phosphatidylinositol kinase homolog TOR1 | 1-phosphatidyl-1D-myo-inositols + ATP → 1-phosphatidyl-1D-myo-inositol 3-phosphates + ADP | cytoplasm | 2.7.11.1 | TOR1 [YJR066W] | -
Phosphatidylinositol 4-kinase TOR2 | 1-phosphatidyl-1D-myo-inositols + ATP → 1-phosphatidyl-1D-myo-inositol 3-phosphates + ADP | cytoplasm | 2.7.11.1 | TOR2 [YKL203C] | -
Phosphatidylinositol 3-kinase VPS34 | 1-phosphatidyl-1D-myo-inositols + ATP → 1-phosphatidyl-1D-myo-inositol 3-phosphates + ADP | cytoplasm | 2.7.1.137 | VPS34 [YLR240W] | -
Phosphatidylinositol 4-kinase PIK1 | 1-phosphatidyl-1D-myo-inositols + ATP → 1-phosphatidyl-1D-myo-inositol 4-phosphates + ADP | cytoplasm | 2.7.1.67 | PIK1 [YNL267W] | -
1-phosphatidylinositol-3-phosphate 5-kinase FAB1 | 1-phosphatidyl-1D-myo-inositol 4-phosphates + ATP → 1-phosphatidyl-1D-myo-inositol 4,5-bisphosphates + ADP | cytoplasm | 2.7.1.150 | FAB1 [YFR019W] | -
1-phosphatidylinositol-4,5-bisphosphate phosphodiesterase 1 | 1-phosphatidyl-1D-myo-inositol 4,5-bisphosphates → diglycerides + 1D-myo-inositol 1,4,5-trisphosphate | cytoplasm | 3.1.4.11 | PLC1 [YPL268W] | -
Cholinephosphotransferase 1 | CDP-choline + diglycerides → CMP + phosphatidylcholines | cytoplasm | 2.7.8.2 | CPT1 [YNL130C] | -
Probable phosphatidylinositol-4-phosphate 5-kinase MSS4 | 1-phosphatidyl-1D-myo-inositol 4-phosphates + ATP → 1-phosphatidyl-1D-myo-inositol 4,5-bisphosphates + ADP | cytoplasm | 2.7.1.68 | MSS4 [YDR208W] | -
Phosphatidylinositol 4-kinase STT4 | 1-phosphatidyl-1D-myo-inositols + ATP → 1-phosphatidyl-1D-myo-inositol 4-phosphates + ADP | cytoplasm | 2.7.1.67 | STT4 [YLR305C] | -
Diacylglycerol pyrophosphate phosphatase 1 | phosphatidate → diglycerides + phosphate | cytoplasm | 3.1.3.- | DPP1 [YDR284C] | -
1-acylglycerol-3-phosphate acyltransferase | acyl-sn-glycerol 3-phosphates + 0.017 decanoyl-[acp] + 0.062 dodecanoyl-[acp] + 0.27 hexadecanoyl-[acp] + 0.093 alpha-linolenoyl-[acp] + 0.1 myristoyl-[acp] + 0.235 oleoyl-[acp] + 0.169 palmitoyl-[acp] + 0.055 stearoyl-[acp] → acyl-carrier protein + phosphatidate | cytoplasm | - | - | -
Glycerol-3-phosphate acyltransferas | 0.017 decanoyl-[acp] + 0.062 dodecanoyl-[acp] + 0.27 hexadecanoyl-[acp] + 0.093 alpha-linolenoyl-[acp] + 0.1 myristoyl-[acp] + 0.235 oleoyl-[acp] + 0.169 palmitoyl-[acp] + sn-glycerol 3-phosphate + 0.055 stearoyl-[acp] → acyl-carrier protein + acyl-sn-glycerol 3-phosphates | cytoplasm | - | - | -
Glycerol-3-phosphate acyltransferase | 0.017 decanoyl-[acp] + 0.062 dodecanoyl-[acp] + glycerone phosphate + 0.27 hexadecanoyl-[acp] + 0.093 alpha-linolenoyl-[acp] + 0.1 myristoyl-[acp] + 0.235 oleoyl-[acp] + 0.169 palmitoyl-[acp] + 0.055 stearoyl-[acp] → acyl-carrier protein + acylglycerone phosphates | cytoplasm | - | - | -
Gcyldihydroxyacetonephosphate reductase | acylglycerone phosphates + NADPH → acyl-sn-glycerol 3-phosphates + NADP(+) | cytoplasm | - | - | -
Glycerol-3-phosphate acyltransferase | 0.017 decanoyl-[acp] + 0.062 dodecanoyl-[acp] + glycerone phosphate + 0.27 hexadecanoyl-[acp] + 0.093 alpha-linolenoyl-[acp] + 0.1 myristoyl-[acp] + 0.235 oleoyl-[acp] + 0.169 palmitoyl-[acp] + 0.055 stearoyl-[acp] → acyl-carrier protein + acylglycerone phosphates | cytoplasm | - | - | -
Phosphatidate cytidylyltransferase | CTP + phosphatidate ⇌ CDP-diacylglycerol + diphosphate | mitochondrion | 2.7.7.41 | CDS1 [YBR029C] | -
CDP-diacylglycerol--serine O-phosphatidyltransferase | CDP-diacylglycerol + L-serine ⇌ CMP + phosphatidylserine | mitochondrion | 2.7.8.8 | CHO1 [YER026C] | -
Phosphatidylserine decarboxylase proenzyme 1, mitochondrial | phosphatidylserine → CO2 + phosphatidylethanolamines | mitochondrion | 4.1.1.65 | PSD1 [YNL169C] | -
CDP-diacylglycerol--glycerol-3-phosphate 3-phosphatidyltransferase | CDP-diacylglycerol + sn-glycerol 3-phosphate ⇌ CMP + phosphatidylglycerophosphate | mitochondrion | 2.7.8.5 | PGS1 [YCL004W] | -
Phosphatidylglycerol phosphate phosphatase A | phosphatidylglycerophosphate → phosphate + phosphatidylglycerol | mitochondrion | 3.1.3.27 | - | -
Cardiolipin synthetase | CDP-diacylglycerol + phosphatidylglycerol → cardiolipin + CMP | mitochondrion | 2.7.8.- | CRD1 [YDL142C] | -
Choline kinase | ATP + choline → ADP + choline phosphate | cytoplasm | 2.7.1.32 | CKI1 [YLR133W] | -
Choline-phosphate cytidylyltransferase | choline phosphate + CTP → CDP-choline + diphosphate | cytoplasm | 2.7.7.15 | PCT1 [YGR202C] | -
Ethanolamine kinase | ATP + ethanolamine → ADP + ethanolamine phosphate | cytoplasm | 2.7.1.82 | EKI1 [YDR147W] | -
Ethanolamine-phosphate cytidylyltransferase | CTP + ethanolamine phosphate → CDP-ethanolamine + diphosphate | cytoplasm | 2.7.7.14 | ECT1 [YGR007W] | -
Inositol-3-phosphate synthase | alpha-D-glucose 6-phosphate → 1D-myo-inositol 3-phosphate | cytoplasm | 5.5.1.4 | INO1 [YJL153C] | -
Inositol monophosphatase 1 | 1D-myo-inositol 3-phosphate → myo-inositol + phosphate | cytoplasm | 3.1.3.25 | INM1 [YHR046C] | -
Lipid phosphate phosphatase 1 | diacylglycerol pyrophosphate → phosphate + phosphatidate | cytoplasm | 3.1.3.- | LPP1 [YDR503C] | -

Subsystem: Phospholipid biosynthesis